One subsystem of 195.3313 (emmamglass/PATHGENN), a genome-scale metabolic model of Campylobacter coli: 45 reactions.
The model file names no subsystems; reactions are grouped by the subsystem or pathway that their identifiers have in BiGG, VMH, KEGG or MetaCyc, so a group may be only a fragment of its pathway.

- 2 L-Phenylalanine [extracellular] + 2 H+ [extracellular] ⇌ 2 L-Phenylalanine [cytosol] + 2 H+ [cytosol]. Cotransport of L-phenylalanine and H+, no gene assigned.
- Co2+ [extracellular] + H2O [extracellular] + ATP [cytosol] ⇌ ADP [cytosol] + Phosphate [cytosol] + H+ [cytosol] + Co2+ [cytosol]. Rxnbwi-115367.Ce, no gene assigned.
- 2 Cl- [extracellular] + H+ [extracellular] ⇌ 2 Cl- [cytosol] + H+ [cytosol]. Chloride/Proton Antiport, no gene assigned.
- Citrulline [extracellular] ⇌ Citrulline [cytosol]. TRANS-RXN-227.cm, no gene assigned.
- N2 [extracellular] ⇌ N2 [cytosol]. Nitrogen exchange, diffusion, no gene assigned.
- 3 Phosphate [extracellular] + 3 ADP [cytosol] + 14 H+ [extracellular] ⇌ 3 H2O [cytosol] + 3 ATP [cytosol] + 11 H+ [cytosol]. Light_rxn_2, no gene assigned.
- L-Tyrosine [extracellular] + H2O [extracellular] + ATP [cytosol] → ADP [cytosol] + Phosphate [cytosol] + H+ [cytosol] + L-Tyrosine [cytosol]. ATP phosphohydrolase (polar-amino-acid-importing) (EC 3.6.3.21), no gene assigned.
- Phosphoenolpyruvate [cytosol] + D-Fructose [extracellular] → Pyruvate [cytosol] + D-fructose-6-phosphate [cytosol]. Fructose transport via PEP:Pyr PTS (f6p generating) (periplasm), no gene assigned.
- Oxaloacetate [extracellular] + H+ [extracellular] + 2 Na+ [extracellular] ⇌ CO2 [cytosol] + Pyruvate [cytosol] + 2 Na+ [cytosol]. Oxaloacetate Decarboxylase (na pump), no gene assigned.
- BIOT [extracellular] + H2O [extracellular] + ATP [cytosol] → ADP [cytosol] + Phosphate [cytosol] + H+ [cytosol] + BIOT [cytosol]. Biotin ABC transporter, no gene assigned.
- Deoxyuridine [extracellular] ⇌ Deoxyuridine [cytosol]. deoxyuridine transport via diffusion (extracellular to periplasm), no gene assigned.
- 2 L-Leucine [extracellular] + 2 H+ [extracellular] ⇌ 2 H+ [cytosol] + 2 L-Leucine [cytosol]. Cotransport of L-leucine and H+, no gene assigned.
- H2O [extracellular] + ATP [cytosol] + Mg [extracellular] → ADP [cytosol] + Phosphate [cytosol] + H+ [cytosol] + Mg [cytosol]. Mg2+-Importing Atpase (EC 3.6.3.2, 7.2.2.m), no gene assigned.
- Pyridoxol [extracellular] ⇌ Pyridoxol [cytosol]. Vitamin B6 Transport (Plasma Membrane), no gene assigned.
- methymenaquinol 7 [extracellular] + Tetrathionate [extracellular] ⇌ methylmenaquinone 7 [cytosol] + 2 H2S2O3 [cytosol]. Tetrathionate Reductase, no gene assigned.
- Sulfite [extracellular] + 3 methymenaquinol 7 [extracellular] ⇌ 3 H2O [cytosol] + H2S [cytosol] + 3 methylmenaquinone 7 [cytosol]. Sulfite Reductase (methylmenaquinone), no gene assigned.
- 2 NADPH [cytosol] + O2 [cytosol] + 14 H+ [cytosol] → 2 H2O [extracellular] + 2 NADP [cytosol] + 12 H+ [extracellular]. Light_rxn_1, no gene assigned.
- 2 L-Alanine [extracellular] + 2 H+ [extracellular] ⇌ 2 L-Alanine [cytosol] + 2 H+ [cytosol]. Cotransport of L-alanine and H+, no gene assigned.
- Folate [extracellular] ⇌ Folate [cytosol]. Folate Transport (Plasma Membrane), no gene assigned.
- H2O [extracellular] + ATP [cytosol] + Thiamin [extracellular] → ADP [cytosol] + Phosphate [cytosol] + H+ [cytosol] + Thiamin [cytosol]. thiamine transport via ABC system (periplasm) (EC 7.6.2.p), no gene assigned.
- Nicotinamide [extracellular] ⇌ Nicotinamide [cytosol]. Nicotinamide Transport, no gene assigned.
- L-Valine [extracellular] + H2O [extracellular] + ATP [cytosol] → ADP [cytosol] + Phosphate [cytosol] + H+ [cytosol] + L-Valine [cytosol]. Nonpolar-Amino-Acid-Transporting Atpase (EC 3.6.3.22), no gene assigned.
- Sulfite [extracellular] + H+ [extracellular] ⇌ H+ [cytosol] + Sulfite [cytosol]. sulfate transport exchange via proton symport, no gene assigned.
- Guanosine [extracellular] ⇌ Guanosine [cytosol]. guanosine transport via diffusion (extracellular to periplasm), no gene assigned.
- Citrate [extracellular] + Oxaloacetate [extracellular] + H+ [extracellular] ⇌ Oxaloacetate [cytosol] + H+ [cytosol] + Citrate [cytosol]. JM_Cre_733, no gene assigned.
- Mn2+ [extracellular] + H2O [extracellular] + ATP [cytosol] ⇌ Mn2+ [cytosol] + ADP [cytosol] + Phosphate [cytosol] + H+ [cytosol]. Abc-Type Manganese Permease Complex (EC 3.6.3.35, 3.A.1.15.-, 7.2.2.c), no gene assigned.
- Deoxyadenosine [extracellular] ⇌ Deoxyadenosine [cytosol]. deoxyadenosine transport via diffusion (extracellular to periplasm), no gene assigned.
- L-Tryptophan [extracellular] + H2O [extracellular] + ATP [cytosol] → ADP [cytosol] + Phosphate [cytosol] + L-Tryptophan [cytosol] + H+ [cytosol]. Nonpolar-Amino-Acid-Transporting Atpase (EC 3.6.3.22), no gene assigned.
- H2O [extracellular] + ATP [cytosol] + Ca2+ [extracellular] ⇌ Ca2+ [cytosol] + ADP [cytosol] + Phosphate [cytosol] + H+ [cytosol]. calcium efflux  via ABC system (EC 3.6.3.-, 3.6.3.8, 7.2.2.h), no gene assigned.
- Riboflavin [extracellular] ⇌ Riboflavin [cytosol]. Riboflavin permease, no gene assigned.
- L-Proline [extracellular] + H2O [extracellular] + ATP [cytosol] → ADP [cytosol] + Phosphate [cytosol] + H+ [cytosol] + L-Proline [cytosol]. Nonpolar-Amino-Acid-Transporting Atpase (EC 3.6.3.22), no gene assigned.
- 2 L-Methionine [extracellular] + 2 H+ [extracellular] ⇌ 2 L-Methionine [cytosol] + 2 H+ [cytosol]. Cotransport of L-methionine and H+, no gene assigned.
- H2O [extracellular] + ATP [cytosol] + Phosphate [extracellular] → ADP [cytosol] + 2 Phosphate [cytosol] + H+ [cytosol]. phosphate transport via ABC system (uptake, periplasm) (EC 3.6.3.27, 3.A.1.7.-, 7.3.2.1), no gene assigned.
- 2 H+ [extracellular] + 2 L-Cysteine [extracellular] ⇌ 2 H+ [cytosol] + 2 L-Cysteine [cytosol]. Cotransport of L-cysteine and H+, no gene assigned.
- PAN [extracellular] ⇌ PAN [cytosol]. Pantothenate transport via diffusion (extracellular to periplasm), no gene assigned.
- 2 H+ [extracellular] + 2 L-Histidine [extracellular] ⇌ 2 H+ [cytosol] + 2 L-Histidine [cytosol]. Cotransport of L-histidine and H+, no gene assigned.
- L-Glutamate [extracellular] + L-Aspartate [extracellular] ⇌ L-Glutamate [cytosol] + L-Aspartate [cytosol]. aspartate-glutamate peroxisomal shuttle, no gene assigned.
- L-Arginine [extracellular] + L-Glutamine [extracellular] ⇌ L-Arginine [cytosol] + L-Glutamine [cytosol]. sodium independent glutamine/arginine exchange, no gene assigned.
- L-Threonine [extracellular] + H2O [extracellular] + ATP [cytosol] → ADP [cytosol] + Phosphate [cytosol] + H+ [cytosol] + L-Threonine [cytosol]. Atp Phosphohydrolase (Polar-Amino-Acid-Importing) (EC 3.6.3.21), no gene assigned.
- L-Isoleucine [extracellular] ⇌ L-Isoleucine [cytosol]. L-isoleucine transport via diffusion (extracellular to periplasm), no gene assigned.
- H2O [extracellular] + ATP [cytosol] + L-Asparagine [extracellular] → ADP [cytosol] + Phosphate [cytosol] + H+ [cytosol] + L-Asparagine [cytosol]. L-asparagine transport via ABC system (periplasm) (EC 3.6.3.21), no gene assigned.
- 2 L-Serine [extracellular] + 2 H+ [extracellular] ⇌ 2 L-Serine [cytosol] + 2 H+ [cytosol]. Cotransport of L-serine and H+, no gene assigned.
- L-Lysine [extracellular] ⇌ L-Lysine [cytosol]. L-lysine transport via diffusion (extracellular to periplasm), no gene assigned.
- D-Glucose [extracellular] + Phosphoenolpyruvate [cytosol] → Pyruvate [cytosol] + D-glucose-6-phosphate [cytosol]. D-Glucose Transport Via Pep:Pyr Pts, no gene assigned.
- 2 Glycine [extracellular] + 2 H+ [extracellular] ⇌ 2 Glycine [cytosol] + 2 H+ [cytosol]. Cotransport of L-glycine and H+, no gene assigned.

Subsystem: Transport